Gut microbiome atlas model msp_0825: Glycine, serine and threonine metabolism
Organism: Firmicutes bacterium CAG:791 (metagenomic species pangenome msp_0825)
19 reactions.
The model file names no subsystems; reactions are grouped by the subsystem or pathway that their identifiers have in BiGG, VMH, KEGG or MetaCyc, so a group may be only a fragment of its pathway.

reaction | equation | compartment | EC | gene rule | PMID
rxn00337: ATP:L-aspartate 4-phosphotransferase | ATP + L-Aspartate + H+ <-> ADP + 4-Phospho-L-aspartate | cytosol | 2.7.2.4 | - | -
rxn01643: L-Aspartate-4-semialdehyde:NADP+ oxidoreductase (phosphorylating) | NADP + Phosphate + L-Aspartate4-semialdehyde <-> NADPH + 4-Phospho-L-aspartate | cytosol | 1.2.1.11 | - | -
rxn00420: L-O-Phosphoserine phosphohydrolase | H2O + phosphoserine -> Phosphate + L-Serine + H+ | cytosol | 3.1.3.3 | - | -
rxn00165: L-serine ammonia-lyase | L-Serine -> NH3 + Pyruvate | cytosol | 4.2.1.13, 4.3.1.15, 4.3.1.17, 4.3.1.19 | - | -
rxn00692: 5,10-Methylenetetrahydrofolate:glycine hydroxymethyltransferase | H2O + Glycine + 5-10-Methylenetetrahydrofolate <-> L-Serine + Tetrahydrofolate | cytosol | 2.1.2.1 | - | -
rxn01964: L-Serine hydro-lyase (adding indoleglycerol-phosphate) | L-Serine + Indoleglycerol phosphate -> H2O + L-Tryptophan + Glyceraldehyde3-phosphate | cytosol | 4.2.1.20 | - | -
rxn06600: S-aminomethyldihydrolipoylprotein:(6S)-tetrahydrofolate | Tetrahydrofolate + S-Aminomethyldihydrolipoylprotein <-> NH3 + 5-10-Methylenetetrahydrofolate + Dihydrolipolprotein | cytosol | 2.1.2.10 | - | -
rxn06493: dihydrolipoylprotein:NAD+ oxidoreductase | NAD + Dihydrolipolprotein <-> NADH + H+ + Lipoylprotein | cytosol | 1.8.1.4 | - | -
rxn00433: Sarcosine:oxygen oxidoreductase (demethylating) | H2O + O2 + Sarcosine -> H2O2 + Glycine + Formaldehyde | cytosol | 1.5.3.1 | - | -
rxn00275: Glycine:2-oxoglutarate aminotransferase | 2-Oxoglutarate + Glycine <-> L-Glutamate + Glyoxalate | cytosol | 2.6.1.4 | - | -
rxn02914: 3-Phosphoserine:2-oxoglutarate aminotransferase | 2-Oxoglutarate + phosphoserine <-> L-Glutamate + 3-Phosphonooxypyruvate | cytosol | 2.6.1.52 | - | -
rxn01101: 3-Phospho-D-glycerate:NAD+ 2-oxidoreductase | NADH + H+ + 3-Phosphonooxypyruvate -> NAD + 3-Phosphoglycerate | cytosol | 1.1.1.95 | - | -
rxn00742: L-Cystathionine Lysteine-lyase (deaminating) | H2O + Cystathionine <-> NH3 + L-Cysteine + 2-Oxobutyrate | cytosol | 4.4.1.1 | - | -
rxn01011: D-Glycerate:NADP+ 2-oxidoreductase | NADH + H+ + Hydroxypyruvate -> NAD + Glycerate | cytosol | 1.1.1.26, 1.1.1.29, 1.1.1.81 | - | -
rxn01013: D-Glycerate:NADP+ 2-oxidoreductase | NADPH + H+ + Hydroxypyruvate -> NADP + Glycerate | cytosol | 1.1.1.79, 1.1.1.81 | - | -
rxn01068: L-Threonine:NAD+ oxidoreductase | NADH + H+ + L-2-Amino-acetoacetate -> NAD + L-Threonine | cytosol | 1.1.1.103 | - | -
rxn00737: L-threonine ammonia-lyase | L-Threonine -> NH3 + 2-Oxobutyrate | cytosol | 4.3.1.19 | - | -
rxn01300: ATP:L-homoserine O-phosphotransferase | ATP + L-Homoserine -> ADP + O-Phospho-L-homoserine | cytosol | 2.7.1.39 | - | -
rxn01069: O-Phospho-L-homoserine phospho-lyase (adding water) | H2O + O-Phospho-L-homoserine -> Phosphate + H+ + L-Threonine | cytosol | 4.2.3.1, 4.2.99.2 | - | -